One subsystem of candida_albicans (mohammadmirhakkak/Candida-albicans-microbiome-interaction), a genome-scale metabolic model of Candida albicans: 13 reactions and 2 genes.
The model file names no subsystems; reactions are grouped by the subsystem or pathway that their identifiers have in BiGG, VMH, KEGG or MetaCyc, so a group may be only a fragment of its pathway.

1. L-pyrrolysine synthase
   (2R,3R)-3-Methylglutamyl-5-semialdehyde-N6-lysine <-> H2O + L-pyrrolysine  (cytosol)

2. N6-Acetyl-LL-2,6-diaminoheptanedioate amidohydrolase
   H2O + N-acetyl-L,L-2,6-diaminopimelate -> acetate + L,L-diaminopimelate  (cytosol)

3. LL-2,6-diaminoheptanedioate:2-oxoglutarate aminotransferase
   2-oxoglutarate + L,L-diaminopimelate -> H2O + L-glutamate + (S)-2,3,4,5-tetrahydrodipicolinate  (cytosol)

4. Acetyl-L,L-diaminopimelate aminotransferase
   2-oxoglutarate + N-acetyl-L,L-2,6-diaminopimelate <-> L-glutamate + L-2-acetamido-6-oxoheptanedioate  (cytosol)

5. N-Succinyl-L-2,6-diaminoheptanedioate:2-ocoglytarate
   2-oxoglutarate + N-succinyl-L,L-2,6-diaminopimelate <-> L-glutamate + N-succinyl-2-amino-6-ketopimelate  (cytosol)

6. Succinyl-CoA:2,3,4,5-tetrahydropyridine-2,6-dicarboxylate
   H2O + succinyl-CoA + (S)-2,3,4,5-tetrahydrodipicolinate <-> CoA + N-succinyl-2-amino-6-ketopimelate  (cytosol)

7. Acetyl-CoA:L-2,3,4,5-tetrahydrodipicolinate N2-acetyltransferase
   CoA + L-2-acetamido-6-oxoheptanedioate -> H2O + acetyl-CoA + (S)-2,3,4,5-tetrahydrodipicolinate  (cytosol)
   Genes: CAALFM_CR04240CA

8. rxn03012
   H2O + (S)-2,3,4,5-tetrahydrodipicolinate -> L-2-Amino-6-oxoheptanedioate  (cytosol)

9. LL-2,6-Diaminoheptanedioate 2-epimerase
   L,L-diaminopimelate <-> meso-diaminopimelate  (cytosol)

10. UDP-N-acetylmuramoyl-L-alanyl-D-glutamate:meso-2,6-
   ATP + meso-diaminopimelate + UDP-N-acetylmuramoyl-L-alanyl-D-glutamate <-> ADP + phosphate + UDP-N-acetylmuramoyl-L-alanyl-D-gamma-glutamyl-meso-2,6-diaminopimelate  (cytosol)

11. meso-2,6-Diaminoheptanedioate carboxy-lyase
   meso-diaminopimelate -> CO2 + L-lysine  (cytosol)

12. L-2-Aminoadipate-6-semialdehyde:NAD(P)+ 6-oxidoreductase
   NADPH + alpha-Aminoadipoyl-S-acyl enzyme -> NADP(+) + L-2-aminoadipate 6-semialdehyde + Holo-Lys2  (cytosol)
   Genes: LYS2

13. N-Succinyl-LL-2,6-diaminoheptanedioate amidohydrolase
   H2O + N-succinyl-L,L-2,6-diaminopimelate -> succinate + L,L-diaminopimelate  (cytosol)

Subsystem: Lysine biosynthesis